Pathway: Metabolic pathways - Lancefieldella parvula (part 2 of 3)
KEGG pathway apv01100
Organism: Lancefieldella parvula (Prokaryotes > Bacteria > Actinomycetota > Lancefieldella)
Projected from a reference pathway through KEGG orthologs, so not all of it need apply to this organism.

[Adenine ribonucleotide biosynthesis, IMP => ADP,ATP (module M00049, partly present)]
Step 3: AMP <=> ADP. ATP + AMP <=> 2 ADP (R00127, EC 2.7.4.3). Catalysed by adenylate kinase: Apar_1140.
Step 4: ADP <=> ATP. Reaction R00331. No gene is listed for this step.

[Pyrimidine ribonucleotide biosynthesis, UMP => UDP/UTP,CDP/CTP (module M00052, partly present)]
Step 1: UMP <=> UDP. ATP + UMP <=> ADP + UDP (R00158, EC 2.7.4.22). Catalysed by uridylate kinase: Apar_0707.
Step 2: UDP <=> UTP. Reaction R00156. No gene is listed for this step.
Step 3: UTP <=> CTP. ATP + UTP + Ammonia <=> ADP + Orthophosphate + CTP (R00571, EC 6.3.4.2). Catalysed by CTP synthase: Apar_0475. Alternatively: ATP + UTP + L-Glutamine + H2O <=> ADP + Orthophosphate + CTP + L-Glutamate (R00573, EC 6.3.4.2). Catalysed by CTP synthase: Apar_0475.
Step 4: CTP <=> CDP. Reaction R00570. No gene is listed for this step.

[C1-unit interconversion, prokaryotes (module M00140, partly present)]
Step 1: Tetrahydrofolate <=> 5,10-Methylenetetrahydrofolate. Reaction R00945. No gene is listed for this step.
Step 2: 5,10-Methylenetetrahydrofolate <=> 5,10-Methenyltetrahydrofolate. 5,10-Methylenetetrahydrofolate + NADP+ <=> 5,10-Methenyltetrahydrofolate + NADPH (R01220, EC 1.5.1.5). Catalysed by methylenetetrahydrofolate dehydrogenase (NADP+) / methenyltetrahydrofolate cyclohydrolase: Apar_0623.
Step 3: 5,10-Methenyltetrahydrofolate <=> 10-Formyltetrahydrofolate. 5,10-Methenyltetrahydrofolate + H2O <=> 10-Formyltetrahydrofolate + H+ (R01655, EC 3.5.4.9). Catalysed by methylenetetrahydrofolate dehydrogenase (NADP+) / methenyltetrahydrofolate cyclohydrolase: Apar_0623; methenyltetrahydrofolate cyclohydrolase: Apar_0622.
Step 4: 10-Formyltetrahydrofolate <=> Tetrahydrofolate. Tetrahydrofolate + Formate + ATP <=> ADP + Orthophosphate + 10-Formyltetrahydrofolate (R00943, EC 6.3.4.3). Catalysed by formate--tetrahydrofolate ligase: Apar_0621.

[Pyrimidine deoxyribonucleotide biosynthesis, UDP => dTTP (module M00938, partly present)]
Step 1: UDP <=> dUDP. Reaction R02018. No gene is listed for this step.
Step 2: dUDP <=> dUTP. Reaction R02331. No gene is listed for this step.
Step 3: dUTP <=> dUMP. dUTP + H2O <=> dUMP + Diphosphate (R02100, EC 3.6.1.23). Catalysed by dUTP diphosphatase: Apar_0767.
Step 4: dUMP <=> dTMP. dUMP + 5,10-Methylenetetrahydrofolate <=> Dihydrofolate + dTMP (R02101, EC 2.1.1.45). Catalysed by thymidylate synthase: Apar_0632.
Step 5: dTMP <=> dTDP. ATP + dTMP <=> ADP + dTDP (R02094, EC 2.7.4.9). Catalysed by dTMP kinase: Apar_1092.
Step 6: dTDP <=> dTTP. Reaction R02093. No gene is listed for this step.

[C4-dicarboxylic acid cycle, NADP - malic enzyme type (module M00172, partly present)]
Step 1: Phosphoenolpyruvate <=> Oxaloacetate. Orthophosphate + Oxaloacetate <=> H2O + Phosphoenolpyruvate + CO2 (R00345, EC 4.1.1.31). Catalysed by phosphoenolpyruvate carboxylase: Apar_0974.
Step 2: Oxaloacetate <=> (S)-Malate. Reaction R00343. No gene is listed for this step.
Step 3: (S)-Malate <=> Pyruvate + CO2. Reaction R00216. No gene is listed for this step.
Step 4: Pyruvate <=> Phosphoenolpyruvate. ATP + Pyruvate + Orthophosphate <=> AMP + Phosphoenolpyruvate + Diphosphate (R00206, EC 2.7.9.1). Catalysed by pyruvate, orthophosphate dikinase: Apar_0696.

[Glycogen degradation, glycogen => glucose-6P (module M00855, partly present)]
Step 1: Starch <=> D-Glucose 1-phosphate. Starch + Orthophosphate <=> Amylose + D-Glucose 1-phosphate (R02111, EC 2.4.1.1). Catalysed by glycogen phosphorylase: Apar_0609, Apar_1050; 4-alpha-glucanotransferase: Apar_0608.
Step 2: D-Glucose 1-phosphate <=> D-Glucose 6-phosphate (R08639, EC 5.4.2.2). Catalysed by phosphoglucomutase: Apar_1013.

[Further reactions]
* (S)-3-Hydroxyhexadecanoyl-CoA <=> 3-Oxopalmitoyl-CoA. (S)-3-Hydroxyhexadecanoyl-CoA + NAD+ <=> 3-Oxopalmitoyl-CoA + NADH + H+ (R04737, EC 1.1.1.35). Catalysed by 3-hydroxyacyl-CoA dehydrogenase: Apar_0174.
* (S)-3-Hydroxytetradecanoyl-CoA <=> 3-Oxotetradecanoyl-CoA. (S)-3-Hydroxytetradecanoyl-CoA + NAD+ <=> 3-Oxotetradecanoyl-CoA + NADH (R04739, EC 1.1.1.35). Catalysed by 3-hydroxyacyl-CoA dehydrogenase: Apar_0174.
* (S)-3-Hydroxydodecanoyl-CoA <=> 3-Oxododecanoyl-CoA. (S)-3-Hydroxydodecanoyl-CoA + NAD+ <=> 3-Oxododecanoyl-CoA + NADH + H+ (R04741, EC 1.1.1.35). Catalysed by 3-hydroxyacyl-CoA dehydrogenase: Apar_0174.
* (S)-Hydroxydecanoyl-CoA <=> 3-Oxodecanoyl-CoA. (S)-Hydroxydecanoyl-CoA + NAD+ <=> 3-Oxodecanoyl-CoA + NADH + H+ (R04743, EC 1.1.1.35). Catalysed by 3-hydroxyacyl-CoA dehydrogenase: Apar_0174.
* (S)-3-Hydroxyoctanoyl-CoA <=> 3-Oxooctanoyl-CoA. (S)-3-Hydroxyoctanoyl-CoA + NAD+ <=> 3-Oxooctanoyl-CoA + NADH + H+ (R04745, EC 1.1.1.35). Catalysed by 3-hydroxyacyl-CoA dehydrogenase: Apar_0174.
* (S)-Hydroxyhexanoyl-CoA <=> 3-Oxohexanoyl-CoA. (S)-Hydroxyhexanoyl-CoA + NAD+ <=> 3-Oxohexanoyl-CoA + NADH + H+ (R04748, EC 1.1.1.35). Catalysed by 3-hydroxyacyl-CoA dehydrogenase: Apar_0174.
* (S)-3-Hydroxybutanoyl-CoA <=> Acetoacetyl-CoA. (S)-3-Hydroxybutanoyl-CoA + NAD+ <=> Acetoacetyl-CoA + NADH + H+ (R01975, EC 1.1.1.35). Catalysed by 3-hydroxyacyl-CoA dehydrogenase: Apar_0174.
* Acetaldehyde <=> Acetyl-CoA. Acetaldehyde + CoA + NAD+ <=> Acetyl-CoA + NADH + H+ (R00228, EC 1.2.1.10). Catalysed by acetaldehyde dehydrogenase / alcohol dehydrogenase: Apar_0629.
* Acetyl-CoA <=> Pyruvate. 2 Reduced ferredoxin + Acetyl-CoA + CO2 + 2 H+ <=> 2 Oxidized ferredoxin + Pyruvate + CoA (R01196, EC 1.2.7.1). Catalysed by pyruvate-ferredoxin/flavodoxin oxidoreductase: Apar_1328.
* Acetyl-CoA <=> Pyruvate. Pyruvate + CoA + Oxidized flavodoxin <=> Acetyl-CoA + CO2 + Reduced flavodoxin (R10866, EC 1.2.8.1). Catalysed by pyruvate-ferredoxin/flavodoxin oxidoreductase: Apar_1328.
* 2-Oxoglutarate <=> L-Glutamate. L-Glutamate + NADP+ + H2O <=> 2-Oxoglutarate + Ammonia + NADPH + H+ (R00248, EC 1.4.1.13, 1.4.1.4). Catalysed by glutamate dehydrogenase (NADP+): Apar_0610; glutamate synthase (NADPH) small chain: Apar_0337.
* D-Erythrose 4-phosphate + Glycerone phosphate <=> Sedoheptulose 1,7-bisphosphate. Sedoheptulose 1,7-bisphosphate <=> Glycerone phosphate + D-Erythrose 4-phosphate (R01829, EC 4.1.2.13). Catalysed by fructose-bisphosphate aldolase, class II: Apar_0396.
* L-Methionine <=> S-Adenosyl-L-methionine. Orthophosphate + Diphosphate + S-Adenosyl-L-methionine <=> ATP + L-Methionine + H2O (R00177, EC 2.5.1.6). Catalysed by S-adenosylmethionine synthetase: Apar_0501.
* S-Adenosylmethioninamine <=> 5'-Methylthioadenosine. S-Adenosylmethioninamine + Putrescine <=> 5'-Methylthioadenosine + Spermidine (R01920, EC 2.5.1.16). Catalysed by spermidine synthase: Apar_0507.
* 5'-Methylthioadenosine <=> 5-Methylthio-D-ribose. 5'-Methylthioadenosine + H2O <=> Adenine + 5-Methylthio-D-ribose (R01401, EC 3.2.2.9). Catalysed by adenosylhomocysteine nucleosidase: Apar_0384.
* 5'-Methylthioadenosine <=> S-Methyl-5-thio-D-ribose 1-phosphate. 5'-Methylthioadenosine + Orthophosphate <=> Adenine + S-Methyl-5-thio-D-ribose 1-phosphate (R01402, EC 2.4.2.28). Catalysed by purine-nucleoside/S-methyl-5'-thioadenosine phosphorylase / adenosine deaminase: Apar_0490.
* 3-Methyl-2-oxobutanoic acid <=> L-Valine. L-Valine + 2-Oxoglutarate <=> 3-Methyl-2-oxobutanoic acid + L-Glutamate (R01214, EC 2.6.1.42). Catalysed by branched-chain amino acid aminotransferase: Apar_1071.
* (S)-3-Methyl-2-oxopentanoic acid <=> L-Isoleucine. L-Isoleucine + 2-Oxoglutarate <=> (S)-3-Methyl-2-oxopentanoic acid + L-Glutamate (R02199, EC 2.6.1.42). Catalysed by branched-chain amino acid aminotransferase: Apar_1071.
* L-2-Aminoadipate <=> 2-Oxoadipate. L-2-Aminoadipate + 2-Oxoglutarate <=> 2-Oxoadipate + L-Glutamate (R01939, EC 2.6.1.39). Catalysed by 2-aminoadipate transaminase: Apar_0318.
* alpha-D-Glucose 6-phosphate <=> beta-D-Glucose 6-phosphate (R02739, EC 5.3.1.9). Catalysed by glucose-6-phosphate isomerase: Apar_1318.
* L-Glutamate <=> L-Glutamyl-tRNA(Glu). tRNA(Glu) + L-Glutamate + ATP <=> L-Glutamyl-tRNA(Glu) + Diphosphate + AMP (R05578, EC 6.1.1.17). Catalysed by glutamyl-tRNA synthetase: Apar_0504, Apar_1332.
* 2-Phosphoglycolate <=> Glycolate. 2-Phosphoglycolate + H2O <=> Glycolate + Orthophosphate (R01334, EC 3.1.3.18). Catalysed by phosphoglycolate phosphatase: Apar_0414, Apar_0886.
* Glyoxylate + L-Glutamate <=> 2-Oxoglutarate + Glycine. Glycine + 2-Oxoglutarate <=> Glyoxylate + L-Glutamate (R00372, EC 2.6.1.-). Catalysed by 2-aminoadipate transaminase: Apar_0318.
* Glyoxylate <=> Glycine. L-Alanine + Glyoxylate <=> Pyruvate + Glycine (R00369, EC 2.6.1.-). Catalysed by 2-aminoadipate transaminase: Apar_0318.
* Uridine <=> alpha-D-Ribose 1-phosphate. Uridine + Orthophosphate <=> Uracil + alpha-D-Ribose 1-phosphate (R01876, EC 2.4.2.2). Catalysed by pyrimidine-nucleoside phosphorylase: Apar_0147.
* Guanosine <=> alpha-D-Ribose 1-phosphate. Guanosine + Orthophosphate <=> Guanine + alpha-D-Ribose 1-phosphate (R02147, EC 2.4.2.1). Catalysed by purine-nucleoside phosphorylase: Apar_0977; purine-nucleoside phosphorylase: Apar_0141; purine-nucleoside/S-methyl-5'-thioadenosine phosphorylase / adenosine deaminase: Apar_0490.
* Riboflavin <=> FMN. ATP + Riboflavin <=> ADP + FMN (R00549, EC 2.7.1.26). Catalysed by riboflavin kinase / FMN adenylyltransferase: Apar_0826.
* FMN <=> FAD. ATP + FMN <=> Diphosphate + FAD (R00161, EC 2.7.7.2). Catalysed by riboflavin kinase / FMN adenylyltransferase: Apar_0826.
* Adenylyl-[sulfur-carrier protein] <=> Thiocarboxy-[sulfur-carrier protein]. [Enzyme]-S-sulfanylcysteine + Adenylyl-[sulfur-carrier protein] + Reduced acceptor <=> AMP + Thiocarboxy-[sulfur-carrier protein] + [Enzyme]-cysteine + Acceptor (R07461, EC 2.8.1.4). Catalysed by tRNA uracil 4-sulfurtransferase: Apar_0806.
* N-Succinyl-LL-2,6-diaminoheptanedioate <=> LL-2,6-Diaminoheptanedioate. N-Succinyl-LL-2,6-diaminoheptanedioate + H2O <=> Succinate + LL-2,6-Diaminoheptanedioate (R02734, EC 3.5.1.18). Catalysed by succinyl-diaminopimelate desuccinylase: Apar_0233.
* N1-(5-Phospho-alpha-D-ribosyl)-5,6-dimethylbenzimidazole <=> alpha-Ribazole. N1-(5-Phospho-alpha-D-ribosyl)-5,6-dimethylbenzimidazole + H2O <=> alpha-Ribazole + Orthophosphate (R04594, EC 3.1.3.73). Catalysed by ribonuclease H / adenosylcobalamin/alpha-ribazole phosphatase: Apar_0724.
* (3S)-3-Hydroxyadipyl-CoA <=> 3-Oxoadipyl-CoA. (3S)-3-Hydroxyadipyl-CoA + NAD+ <=> 3-Oxoadipyl-CoA + NADH + H+ (R06941, EC 1.1.1.157, 1.1.1.35). Catalysed by 3-hydroxyacyl-CoA dehydrogenase: Apar_0174.
* Nicotinate D-ribonucleotide <=> Deamino-NAD+. ATP + Nicotinate D-ribonucleotide <=> Diphosphate + Deamino-NAD+ (R03005, EC 2.7.7.18). Catalysed by nicotinate-nucleotide adenylyltransferase: Apar_0684.
* Deamino-NAD+ <=> NAD+. ATP + Deamino-NAD+ + L-Glutamine + H2O <=> AMP + Diphosphate + NAD+ + L-Glutamate (R00257, EC 6.3.5.1). Catalysed by NAD+ synthase (glutamine-hydrolysing): Apar_0182, Apar_0896.
* L-Leucine <=> 4-Methyl-2-oxopentanoate. L-Leucine + 2-Oxoglutarate <=> 4-Methyl-2-oxopentanoate + L-Glutamate (R01090, EC 2.6.1.42). Catalysed by branched-chain amino acid aminotransferase: Apar_1071.
* D-Fructose 6-phosphate <=> D-Mannose 6-phosphate. D-Mannose 6-phosphate <=> D-Fructose 6-phosphate (R00772, EC 5.3.1.8). Catalysed by mannose-6-phosphate isomerase: Apar_0314.
* Oxaloacetate <=> L-Aspartate. L-Aspartate + 2-Oxoglutarate <=> Oxaloacetate + L-Glutamate (R00355, EC 2.6.1.1). Catalysed by aspartate aminotransferase: Apar_0108.
* Anthraniloyl-CoA <=> 2-Methylquinolin-4-ol. Anthraniloyl-CoA + 2 Malonyl-CoA <=> 2-Methylquinolin-4-ol + 3 CO2 + 3 CoA (R12049, EC 2.3.1.-). Catalysed by acyl carrier protein: Apar_0853.
* 7,8-Dihydroneopterin 3'-triphosphate <=> 6-Carboxy-5,6,7,8-tetrahydropterin. 7,8-Dihydroneopterin 3'-triphosphate + H2O <=> 6-Carboxy-5,6,7,8-tetrahydropterin + Acetaldehyde + Triphosphate (R09959, EC 4.1.2.50). Catalysed by 6-pyruvoyltetrahydropterin/6-carboxytetrahydropterin synthase: Apar_1089.
* 2-Dehydro-3-deoxy-6-phospho-D-gluconate <=> D-Glyceraldehyde 3-phosphate + Pyruvate (R05605, EC 4.1.2.14). Catalysed by 2-dehydro-3-deoxyphosphogluconate aldolase / (4S)-4-hydroxy-2-oxoglutarate aldolase: Apar_0664, Apar_1280.
* Adenosine <=> Inosine. Adenosine + H2O <=> Inosine + Ammonia (R01560, EC 3.5.4.4). Catalysed by adenosine deaminase: Apar_0440; purine-nucleoside/S-methyl-5'-thioadenosine phosphorylase / adenosine deaminase: Apar_0490.
* Inosine <=> Hypoxanthine. Inosine + Orthophosphate <=> Hypoxanthine + alpha-D-Ribose 1-phosphate (R01863, EC 2.4.2.1). Catalysed by purine-nucleoside phosphorylase: Apar_0977; purine-nucleoside phosphorylase: Apar_0141; purine-nucleoside/S-methyl-5'-thioadenosine phosphorylase / adenosine deaminase: Apar_0490.
* Thiamin monophosphate <=> Thiamine. Thiamin monophosphate + H2O <=> Thiamine + Orthophosphate (R02135, EC 3.1.3.100). Catalysed by ribosome biogenesis GTPase / thiamine phosphate phosphatase: Apar_1037.
* 5,6-Dihydrouracil <=> 3-Ureidopropionate. 5,6-Dihydrouracil + H2O <=> 3-Ureidopropionate (R02269, EC 3.5.2.2). Catalysed by dihydropyrimidinase: Apar_0244.
* (R)-5,6-Dihydrothymine <=> (R)-3-Ureidoisobutyrate. (R)-5,6-Dihydrothymine + H2O <=> (R)-3-Ureidoisobutyrate (R03055, EC 3.5.2.2). Catalysed by dihydropyrimidinase: Apar_0244.
* S-Adenosyl-L-homocysteine <=> S-Ribosyl-L-homocysteine. S-Adenosyl-L-homocysteine + H2O <=> S-Ribosyl-L-homocysteine + Adenine (R00194, EC 3.2.2.9). Catalysed by adenosylhomocysteine nucleosidase: Apar_0384.
* 7,8-Dihydroneopterin 3'-triphosphate <=> 6-Pyruvoyltetrahydropterin. 7,8-Dihydroneopterin 3'-triphosphate <=> 6-Pyruvoyltetrahydropterin + Triphosphate (R04286, EC 4.2.3.12). Catalysed by 6-pyruvoyltetrahydropterin/6-carboxytetrahydropterin synthase: Apar_1089.
* Ammonia <=> L-Glutamine. ATP + L-Glutamate + Ammonia <=> ADP + Orthophosphate + L-Glutamine (R00253, EC 6.3.1.2). Catalysed by glutamine synthetase: Apar_0428, Apar_1105.
* L-Tyrosine <=> 3-(4-Hydroxyphenyl)pyruvate. L-Tyrosine + 2-Oxoglutarate <=> 3-(4-Hydroxyphenyl)pyruvate + L-Glutamate (R00734, EC 2.6.1.1). Catalysed by aspartate aminotransferase: Apar_0108.
* (R)-Pantoate + beta-Alanine <=> Pantothenate. ATP + (R)-Pantoate + beta-Alanine <=> AMP + Diphosphate + Pantothenate (R02473, EC 6.3.2.1). Catalysed by pantoate ligase / CMP/dCMP kinase: Apar_0725.
* GTP <=> (8S)-3',8-Cyclo-7,8-dihydroguanosine 5'-triphosphate. GTP + S-Adenosyl-L-methionine + Reduced acceptor <=> (8S)-3',8-Cyclo-7,8-dihydroguanosine 5'-triphosphate + 5'-Deoxyadenosine + L-Methionine + Acceptor (R09394, EC 4.1.99.22). Catalysed by GTP 3',8-cyclase: Apar_0257.
* (8S)-3',8-Cyclo-7,8-dihydroguanosine 5'-triphosphate <=> Precursor Z. (8S)-3',8-Cyclo-7,8-dihydroguanosine 5'-triphosphate + H2O <=> Precursor Z + Diphosphate (R11372, EC 4.6.1.17). Catalysed by cyclic pyranopterin monophosphate synthase: Apar_0258.
* L-Serine <=> Pyruvate. L-Serine <=> Pyruvate + Ammonia (R00220, EC 4.3.1.17). Catalysed by L-serine dehydratase: Apar_0503.
* Rhamnosyl-N-acetyl-glucosaminyl-decaprenyl diphosphate + UDP-alpha-D-galactofuranose <=> Glycolipid 3. UDP-alpha-D-galactofuranose + Rhamnosyl-N-acetyl-glucosaminyl-decaprenyl diphosphate <=> UDP + Glycolipid 3 (R12078, EC 2.4.1.287). Catalysed by rhamnopyranosyl-N-acetylglucosaminyl-diphospho-decaprenol beta-1,3/1,4-galactofuranosyltransferase: Apar_1125.
* Glycolipid 3 <=> Glycolipid 4. UDP-alpha-D-galactofuranose + Glycolipid 3 <=> UDP + Glycolipid 4 (R12079, EC 2.4.1.287). Catalysed by rhamnopyranosyl-N-acetylglucosaminyl-diphospho-decaprenol beta-1,3/1,4-galactofuranosyltransferase: Apar_1125.
* Chorismate <=> Prephenate (R01715, EC 5.4.99.5). Catalysed by chorismate mutase: Apar_0661.
* Phenylpyruvate <=> L-Phenylalanine. L-Phenylalanine + 2-Oxoglutarate <=> Phenylpyruvate + L-Glutamate (R00694, EC 2.6.1.1). Catalysed by aspartate aminotransferase: Apar_0108.
* alpha-D-Glucose 6-phosphate <=> D-Glucose 1-phosphate. D-Glucose 1-phosphate <=> alpha-D-Glucose 6-phosphate (R00959, EC 5.4.2.2). Catalysed by phosphoglucomutase: Apar_1013.
* Phosphatidate <=> CDP-diacylglycerol. CTP + Phosphatidate <=> Diphosphate + CDP-diacylglycerol (R01799, EC 2.7.7.41). Catalysed by phosphatidate cytidylyltransferase: Apar_0710.
* UDP-alpha-D-galactose <=> UDP-alpha-D-galactofuranose (R00505, EC 5.4.99.9). Catalysed by UDP-galactopyranose mutase: Apar_0647.
* D-Ribose 5-phosphate <=> 5-Phospho-alpha-D-ribose 1-diphosphate. ATP + D-Ribose 5-phosphate <=> AMP + 5-Phospho-alpha-D-ribose 1-diphosphate (R01049, EC 2.7.6.1). Catalysed by ribose-phosphate pyrophosphokinase: Apar_0342.
* CoA <=> Acyl-carrier protein. CoA + Apo-[acyl-carrier protein] <=> Adenosine 3',5'-bisphosphate + Acyl-carrier protein (R01625, EC 2.7.8.7). Catalysed by holo-[acyl-carrier protein] synthase: Apar_1247.
* Acetoacetyl-CoA <=> (S)-3-Hydroxybutanoyl-CoA. (S)-3-Hydroxybutanoyl-CoA + NADP+ <=> Acetoacetyl-CoA + NADPH + H+ (R01976, EC 1.1.1.157). Catalysed by 3-hydroxybutyryl-CoA dehydrogenase: Apar_0174.
* Propanoyl-CoA <=> Propanoyl phosphate. Propanoyl-CoA + Orthophosphate <=> Propanoyl phosphate + CoA (R00921, EC 2.3.1.8). Catalysed by phosphate acetyltransferase: Apar_0646.
* L-Glutamate <=> L-Glutamine. L-Glutamine + H2O <=> L-Glutamate + Ammonia (R00256, EC 6.3.5.5). Catalysed by carbamoyl-phosphate synthase large subunit: Apar_0613; carbamoyl-phosphate synthase small subunit: Apar_0612.
* L-Glutamate <=> D-Glutamate (R00260, EC 5.1.1.3). Catalysed by glutamate racemase: Apar_1073.
* 2-Oxoglutarate <=> L-Glutamate. 2 L-Glutamate + NADP+ <=> L-Glutamine + 2-Oxoglutarate + NADPH + H+ (R00114, EC 1.4.1.13). Catalysed by glutamate synthase (NADPH) small chain: Apar_0337.
* (4R)-4-Hydroxy-2-oxoglutarate <=> L-erythro-4-Hydroxyglutamate. L-erythro-4-Hydroxyglutamate + 2-Oxoglutarate <=> (4R)-4-Hydroxy-2-oxoglutarate + L-Glutamate (R05052, EC 2.6.1.1). Catalysed by aspartate aminotransferase: Apar_0108.
* Pyridoxine <=> Pyridoxine phosphate. ATP + Pyridoxine <=> ADP + Pyridoxine phosphate (R01909, EC 2.7.1.35). Catalysed by pyridoxine kinase: Apar_0030.
* Ammonia <=> Hydroxylamine. Ammonia + NAD+ + H2O <=> Hydroxylamine + NADH + H+ (R00143, EC 1.7.99.1). Catalysed by hydroxylamine reductase: Apar_0742.
* Ammonia <=> Carbamoyl phosphate. ATP + Ammonia + HCO3- <=> ADP + Carbamoyl phosphate + H2O (R00150, EC 2.7.2.2). Catalysed by carbamate kinase: Apar_0242.
* Pyruvate <=> Acetyl-CoA. Acetyl-CoA + Formate <=> CoA + Pyruvate (R00212, EC 2.3.1.54). Catalysed by formate C-acetyltransferase: Apar_0656.
* Pyruvate <=> (S)-Lactate. (S)-Lactate + NAD+ <=> Pyruvate + NADH + H+ (R00703, EC 1.1.1.27). Catalysed by L-lactate dehydrogenase: Apar_0054.
* Pyruvate <=> (R)-Lactate. (R)-Lactate + NAD+ <=> Pyruvate + NADH + H+ (R00704, EC 1.1.1.28). Catalysed by D-lactate dehydrogenase: Apar_1039.
* Pyruvate <=> L-Cysteine. L-Cysteine + H2O <=> Hydrogen sulfide + Pyruvate + Ammonia (R00782, EC 4.4.1.13). Catalysed by cysteine-S-conjugate beta-lyase: Apar_0598.
* L-Cystine <=> Thiocysteine. L-Cystine + H2O <=> Pyruvate + Ammonia + Thiocysteine (R02408, EC 4.4.1.13). Catalysed by cysteine-S-conjugate beta-lyase: Apar_0598.
* L-Cysteate <=> 3-Sulfopyruvate. L-Cysteate + 2-Oxoglutarate <=> 3-Sulfopyruvate + L-Glutamate (R02433, EC 2.6.1.1). Catalysed by aspartate aminotransferase: Apar_0108.
* D-Alanine <=> D-Alanyl-D-alanine. ATP + 2 D-Alanine <=> ADP + Orthophosphate + D-Alanyl-D-alanine (R01150, EC 6.3.2.4). Catalysed by D-alanine-D-alanine ligase: Apar_0319, Apar_1360.
* 3-Sulfinylpyruvate <=> 3-Sulfino-L-alanine. 3-Sulfino-L-alanine + 2-Oxoglutarate <=> 3-Sulfinylpyruvate + L-Glutamate (R02619, EC 2.6.1.1). Catalysed by aspartate aminotransferase: Apar_0108.
* L-Cysteine + [Enzyme]-cysteine <=> [Enzyme]-S-sulfanylcysteine. [Enzyme]-cysteine + L-Cysteine <=> [Enzyme]-S-sulfanylcysteine + L-Alanine (R07460, EC 2.8.1.7). Catalysed by cysteine desulfurase: Apar_0732, Apar_0913.
* Mercaptopyruvate <=> L-Cysteine. L-Cysteine + 2-Oxoglutarate <=> Mercaptopyruvate + Glutamate (R00896, EC 2.6.1.1). Catalysed by aspartate aminotransferase: Apar_0108.
* Phosphoenolpyruvate <=> Pyruvate. Nucleoside triphosphate + Pyruvate <=> NDP + Phosphoenolpyruvate (R02320, EC 2.7.1.40). Catalysed by pyruvate kinase: Apar_1040.
* (S)-Malate <=> (S)-Lactate. (S)-Malate <=> (S)-Lactate + CO2 (R11074, EC 4.1.1.101). Catalysed by malolactic enzyme: Apar_1191.
* (S)-3-Hydroxyisobutyrate <=> (S)-Methylmalonate semialdehyde. (S)-3-Hydroxyisobutyrate + NAD+ <=> (S)-Methylmalonate semialdehyde + NADH + H+ (R05066, EC 1.1.1.31). Catalysed by 3-hydroxyisobutyrate dehydrogenase: Apar_0981.
* D-Fructose 6-phosphate <=> D-Fructose 1,6-bisphosphate. Diphosphate + D-Fructose 6-phosphate <=> Orthophosphate + D-Fructose 1,6-bisphosphate (R00764, EC 2.7.1.90). Catalysed by ATP-dependent phosphofructokinase / diphosphate-dependent phosphofructokinase: Apar_0356, Apar_0357.
* GTP <=> Guanosine 3'-diphosphate 5'-triphosphate. ATP + GTP <=> AMP + Guanosine 3'-diphosphate 5'-triphosphate (R00429, EC 2.7.6.5). Catalysed by GTP diphosphokinase / guanosine-3',5'-bis(diphosphate) 3'-diphosphatase: Apar_0520.
* Guanosine 3'-diphosphate 5'-triphosphate <=> Guanosine 3',5'-bis(diphosphate). Guanosine 3'-diphosphate 5'-triphosphate + H2O <=> Guanosine 3',5'-bis(diphosphate) + Orthophosphate (R03409, EC 3.6.1.11, 3.6.1.40). Catalysed by exopolyphosphatase / guanosine-5'-triphosphate,3'-diphosphate pyrophosphatase: Apar_0128.
* Guanosine 3',5'-bis(diphosphate) <=> GDP. Guanosine 3',5'-bis(diphosphate) + H2O <=> GDP + Diphosphate (R00336, EC 3.1.7.2). Catalysed by GTP diphosphokinase / guanosine-3',5'-bis(diphosphate) 3'-diphosphatase: Apar_0520.
* GDP <=> GTP. GTP + Pyruvate <=> GDP + Phosphoenolpyruvate (R00430, EC 2.7.1.40). Catalysed by pyruvate kinase: Apar_1040.
* Guanine <=> GMP. GMP + Diphosphate <=> Guanine + 5-Phospho-alpha-D-ribose 1-diphosphate (R01229, EC 2.4.2.8). Catalysed by hypoxanthine phosphoribosyltransferase: Apar_0107.
* Xanthine <=> Xanthosine 5'-phosphate. Xanthosine 5'-phosphate + Diphosphate <=> Xanthine + 5-Phospho-alpha-D-ribose 1-diphosphate (R02142, EC 2.4.2.8). Catalysed by hypoxanthine phosphoribosyltransferase: Apar_0107.
* Xanthosine <=> Xanthine. Xanthosine + Orthophosphate <=> Xanthine + alpha-D-Ribose 1-phosphate (R02297, EC 2.4.2.1). Catalysed by purine-nucleoside phosphorylase: Apar_0977; purine-nucleoside phosphorylase: Apar_0141.
* dGTP <=> dGMP. dGTP + H2O <=> dGMP + Diphosphate (R01855, EC 3.6.1.-). Catalysed by XTP/dITP diphosphohydrolase: Apar_0166.
* dGTP <=> Deoxyguanosine. dGTP + H2O <=> Deoxyguanosine + Triphosphate (R01856, EC 3.1.5.1). Catalysed by dGTPase: Apar_0451, Apar_0697.
* Deoxyguanosine <=> dGMP. dGMP + H2O <=> Deoxyguanosine + Orthophosphate (R01968, EC 3.1.3.89). Catalysed by 5'-deoxynucleotidase: Apar_0292.
* Deoxyguanosine <=> Guanine. Deoxyguanosine + Orthophosphate <=> Guanine + 2-Deoxy-D-ribose 1-phosphate (R01969, EC 2.4.2.1). Catalysed by purine-nucleoside phosphorylase: Apar_0977; purine-nucleoside phosphorylase: Apar_0141.
* GTP <=> dGTP. GTP + Formate <=> dGTP + CO2 + H2O (R11633, EC 1.1.98.6). Catalysed by ribonucleoside-triphosphate reductase (formate): Apar_1124.
* Dihydrofolate <=> Folate. Dihydrofolate + NAD+ <=> Folate + NADH + H+ (R02235, EC 1.5.1.3). Catalysed by dihydrofolate reductase: Apar_0631.
* Folate <=> Tetrahydrofolate. Tetrahydrofolate + 2 NAD+ <=> Folate + 2 NADH + 2 H+ (R00937, EC 1.5.1.3). Catalysed by dihydrofolate reductase: Apar_0631.
* Folinic acid <=> 5,10-Methenyltetrahydrofolate. ATP + Folinic acid + H+ <=> ADP + Orthophosphate + 5,10-Methenyltetrahydrofolate (R02301, EC 6.3.3.2). Catalysed by 5-formyltetrahydrofolate cyclo-ligase: Apar_0658.
* Tetrahydrofolate <=> 10-Formyltetrahydrofolate. L-Methionyl-tRNA + 10-Formyltetrahydrofolate <=> Tetrahydrofolate + N-Formylmethionyl-tRNA (R03940, EC 2.1.2.9). Catalysed by methionyl-tRNA formyltransferase: Apar_0867.
* Tetrahydrofolate <=> 5,10-Methenyltetrahydrofolate. 5'-Phosphoribosylglycinamide + 5,10-Methenyltetrahydrofolate + H2O <=> 5'-Phosphoribosyl-N-formylglycinamide + Tetrahydrofolate (R04326, EC 2.1.2.2). Catalysed by phosphoribosylglycinamide formyltransferase 1: Apar_0035.
* Folate <=> Tetrahydrofolate. Tetrahydrofolate + 2 NADP+ <=> Folate + 2 NADPH + 2 H+ (R00940, EC 1.5.1.3). Catalysed by dihydrofolate reductase: Apar_0631.
* Dihydrofolate <=> Folate. Dihydrofolate + NADP+ <=> Folate + NADPH + H+ (R02236, EC 1.5.1.3). Catalysed by dihydrofolate reductase: Apar_0631.
* L-Methionine <=> Methanethiol. O-Acetyl-L-homoserine + Methanethiol <=> L-Methionine + Acetate (R00651, EC 2.5.1.49). Catalysed by O-acetylhomoserine (thiol)-lyase: Apar_0372.
* Adenosine <=> Adenine. Adenosine + Orthophosphate <=> Adenine + alpha-D-Ribose 1-phosphate (R01561, EC 2.4.2.1). Catalysed by purine-nucleoside phosphorylase: Apar_0977; purine-nucleoside phosphorylase: Apar_0141; purine-nucleoside/S-methyl-5'-thioadenosine phosphorylase / adenosine deaminase: Apar_0490.
* AMP <=> Adenine. AMP + Diphosphate <=> Adenine + 5-Phospho-alpha-D-ribose 1-diphosphate (R00190, EC 2.4.2.7). Catalysed by adenine phosphoribosyltransferase: Apar_0755.
* dATP <=> dADP. dATP + Pyruvate <=> dADP + Phosphoenolpyruvate (R01138, EC 2.7.1.40). Catalysed by pyruvate kinase: Apar_1040.
* dADP <=> dAMP. ATP + dAMP <=> ADP + dADP (R01547, EC 2.7.4.3). Catalysed by adenylate kinase: Apar_1140.
* dAMP <=> Deoxyadenosine. dAMP + H2O <=> Deoxyadenosine + Orthophosphate (R02088, EC 3.1.3.89). Catalysed by 5'-deoxynucleotidase: Apar_0292.
* Deoxyadenosine <=> Deoxyinosine. Deoxyadenosine + H2O <=> Deoxyinosine + Ammonia (R02556, EC 3.5.4.4). Catalysed by adenosine deaminase: Apar_0440.
* Deoxyadenosine <=> Adenine. Deoxyadenosine + Orthophosphate <=> Adenine + 2-Deoxy-D-ribose 1-phosphate (R02557, EC 2.4.2.1). Catalysed by purine-nucleoside phosphorylase: Apar_0977; purine-nucleoside phosphorylase: Apar_0141.
* ATP <=> dATP. ATP + Formate <=> dATP + CO2 + H2O (R11634, EC 1.1.98.6). Catalysed by ribonucleoside-triphosphate reductase (formate): Apar_1124.
* L-Methionine <=> L-Methionine S-oxide. L-Methionine + Thioredoxin disulfide + H2O <=> L-Methionine S-oxide + Thioredoxin (R02025, EC 1.8.4.14). Catalysed by L-methionine (R)-S-oxide reductase: Apar_1203.
* 1-(5'-Phosphoribosyl)-5-amino-4-imidazolecarboxamide <=> 5-Amino-4-imidazolecarboxyamide. 1-(5'-Phosphoribosyl)-5-amino-4-imidazolecarboxamide + Diphosphate <=> 5-Amino-4-imidazolecarboxyamide + 5-Phospho-alpha-D-ribose 1-diphosphate (R04378, EC 2.4.2.7). Catalysed by adenine phosphoribosyltransferase: Apar_0755.
* Hypoxanthine <=> Deoxyinosine. Deoxyinosine + Orthophosphate <=> Hypoxanthine + 2-Deoxy-D-ribose 1-phosphate (R02748, EC 2.4.2.1). Catalysed by purine-nucleoside phosphorylase: Apar_0977; purine-nucleoside phosphorylase: Apar_0141.
* IMP <=> Hypoxanthine. IMP + Diphosphate <=> Hypoxanthine + 5-Phospho-alpha-D-ribose 1-diphosphate (R01132, EC 2.4.2.8). Catalysed by hypoxanthine phosphoribosyltransferase: Apar_0107.
* Dimethylallyl diphosphate <=> tRNA containing 6-isopentenyladenosine. Dimethylallyl diphosphate + tRNA adenine <=> Diphosphate + tRNA containing 6-isopentenyladenosine (R01122, EC 2.5.1.75). Catalysed by tRNA dimethylallyltransferase: Apar_0773.
* 2-Oxobutanoate <=> Propanoyl-CoA. 2-Oxobutanoate + CoA <=> Propanoyl-CoA + Formate (R06987, EC 2.3.1.54). Catalysed by formate C-acetyltransferase: Apar_0656.
* D-Fructose 1-phosphate <=> Glycerone phosphate. D-Fructose 1-phosphate <=> Glycerone phosphate + D-Glyceraldehyde (R02568, EC 4.1.2.13). Catalysed by fructose-bisphosphate aldolase, class II: Apar_0396.
